Fluorobenzoate degradation in an organism or community that the file does not name
Subsystem of rBioNetDB (TheMEMOLab/SalmonMicrobialGenomeAtlas_SMGA), a genome-scale metabolic model of an organism or community that the file does not name. It holds 10 reactions.
The model file names no subsystems; reactions are grouped by the subsystem or pathway that their identifiers have in BiGG, VMH, KEGG or MetaCyc, so a group may be only a fragment of its pathway.

1. 2FBZOR
   O2 + H+ + NADH + 2fbnzt ⇌ NAD+ + 2fch1c  (cytosol)

2. 2FBZTOR
   O2 + H+ + NADH + 2fbnzt ⇌ NAD+ + 6fch1c  (cytosol)

3. 3FBZOR
   O2 + H+ + NADH + 3fbnzt ⇌ NAD+ + 3fch1c  (cytosol)

4. 3FCHDCOR
   NAD+ + 3fch1c ⇌ NADH + CO2 + 3fctcl  (cytosol)

5. 3FCHLOR
   O2 + 3fctcl ⇌ 2 H+ + 2fmcnt  (cytosol)

6. 3FBZTOR
   O2 + H+ + NADH + 3fbnzt ⇌ NAD+ + 5fch1c  (cytosol)

7. 5FCHDCOR
   NAD+ + 5fch1c ⇌ NADH + CO2 + 4fctcl  (cytosol)

8. 4FCHDCOR
   NAD+ + 4fch1c ⇌ NADH + CO2 + 4fctcl  (cytosol)

9. 4FCHLOR
   O2 + 4fctcl ⇌ 2 H+ + 3fmcnt  (cytosol)

10. 4FBZOR
   O2 + H+ + NADH + 4fbnzt ⇌ NAD+ + 4fch1c  (cytosol)